A KEGG organism pathway
Organism: Vibrio sp. J383 (Prokaryotes > Bacteria > other Gammaproteobacteria > Vibrio)
Derived from the reference map by orthology, which does not show that the pathway is active here.
Only part of this genome's gene assignments is listed here.

## Reaction sequence 1
(1) L-Glutamine => Carbamoyl phosphate. 2 ATP + L-Glutamine + HCO3- + H2O <=> 2 ADP + Orthophosphate + L-Glutamate + Carbamoyl phosphate (R00575, EC 6.3.5.5). Catalysed by carbamoyl-phosphate synthase large subunit: carB (M4S28_03580); carbamoyl-phosphate synthase small subunit: carA (M4S28_03575).
(2) Carbamoyl phosphate => N-Carbamoyl-L-aspartate. Carbamoyl phosphate + L-Aspartate <=> Orthophosphate + N-Carbamoyl-L-aspartate (R01397, EC 2.1.3.2). Catalysed by aspartate carbamoyltransferase catalytic subunit: pyrB (M4S28_00200), pyrB (M4S28_15655); aspartate carbamoyltransferase regulatory subunit: pyrI (M4S28_00205), pyrI (M4S28_15660).
(3) N-Carbamoyl-L-aspartate <=> (S)-Dihydroorotate. (S)-Dihydroorotate + H2O <=> N-Carbamoyl-L-aspartate (R01993, EC 3.5.2.3). Catalysed by dihydroorotase: pyrC (M4S28_20385).
(4) (S)-Dihydroorotate <=> Orotate. (S)-Dihydroorotate + Quinone <=> Orotate + Hydroquinone (R01868, EC 1.3.5.2). Catalysed by dihydroorotate dehydrogenase: pyrD (M4S28_10190).
(5) Orotate + 5-Phospho-alpha-D-ribose 1-diphosphate <=> Orotidine 5'-phosphate. Orotidine 5'-phosphate + Diphosphate <=> Orotate + 5-Phospho-alpha-D-ribose 1-diphosphate (R01870, EC 2.4.2.10). Catalysed by orotate phosphoribosyltransferase: pyrE (M4S28_02085).
(6) Orotidine 5'-phosphate => UMP. Orotidine 5'-phosphate <=> UMP + CO2 (R00965, EC 4.1.1.23). Catalysed by orotidine-5'-phosphate decarboxylase: pyrF (M4S28_06530).

## Reaction sequence 2
(1) ADP => dADP. dADP + Thioredoxin disulfide + H2O <=> Thioredoxin + ADP (R02017, EC 1.17.4.1). Catalysed by ribonucleoside-diphosphate reductase alpha chain: nrdA (M4S28_11455).
(2) dADP => dATP. ATP + dADP <=> ADP + dATP (R01137, EC 2.7.4.6). Catalysed by nucleoside-diphosphate kinase: ndk (M4S28_04240).
(3) New starting compound: GDP => dGDP. dGDP + Thioredoxin disulfide + H2O <=> GDP + Thioredoxin (R02019, EC 1.17.4.1). Catalysed by ribonucleoside-diphosphate reductase alpha chain: nrdA.
(4) dGDP => dGTP. ATP + dGDP <=> ADP + dGTP (R01857, EC 2.7.4.6). Catalysed by nucleoside-diphosphate kinase: ndk.
(5) New starting compound: CDP => dCDP. dCDP + Thioredoxin disulfide + H2O <=> Thioredoxin + CDP (R02024, EC 1.17.4.1). Catalysed by ribonucleoside-diphosphate reductase alpha chain: nrdA.
(6) dCDP <=> dCTP. ATP + dCDP <=> ADP + dCTP (R02326, EC 2.7.4.6). Catalysed by nucleoside-diphosphate kinase: ndk.
(7) New starting compound: UDP => dUDP. dUDP + Thioredoxin disulfide + H2O <=> Thioredoxin + UDP (R02018, EC 1.17.4.1). Catalysed by ribonucleoside-diphosphate reductase alpha chain: nrdA.
(8) dUDP <=> dUTP. ATP + dUDP <=> ADP + dUTP (R02331, EC 2.7.4.6). Catalysed by nucleoside-diphosphate kinase: ndk.

## Reaction sequence 3 (genes listed for only part of it)
(1) UMP <=> UDP. ATP + UMP <=> ADP + UDP (R00158, EC 2.7.4.22). Catalysed by uridylate kinase: pyrH (M4S28_13595).
(2) UDP <=> UTP. ATP + UDP <=> ADP + UTP (R00156, EC 2.7.4.6). Catalysed by nucleoside-diphosphate kinase: ndk.
(3) UTP => CTP. Reaction R00571 or R00573.
(4) CTP <=> CDP. ATP + CDP <=> ADP + CTP (R00570, EC 2.7.4.6). Catalysed by nucleoside-diphosphate kinase: ndk.

## Further reactions
  dTMP => dTDP. ATP + dTMP <=> ADP + dTDP (R02094, EC 2.7.4.9). Catalysed by dTMP kinase: tmk (M4S28_12250).
  dTDP <=> dTTP. ATP + dTDP <=> ADP + dTTP (R02093, EC 2.7.4.6). Catalysed by nucleoside-diphosphate kinase: ndk.
  Uracil => UMP. UMP + Diphosphate <=> Uracil + 5-Phospho-alpha-D-ribose 1-diphosphate (R00966, EC 2.4.2.9). Catalysed by uracil phosphoribosyltransferase: upp (M4S28_13440).
  UMP => Uridine. UMP + H2O <=> Uridine + Orthophosphate (R00963, EC 3.1.3.5, 3.1.3.-). Catalysed by 5'/3'-nucleotidase: surE (M4S28_15000); pyrimidine 5'-nucleotidase: yjjG (M4S28_24655); 5'-nucleotidase / UDP-sugar diphosphatase: ushA (M4S28_04555), ushA (M4S28_05010).
  Uridine => UMP. ATP + Uridine <=> ADP + UMP (R00964, EC 2.7.1.48). Catalysed by uridine kinase: udk (M4S28_12345).
  UMP => Uracil. UMP + H2O <=> Uracil + D-Ribose 5-phosphate (R12955, EC 3.2.2.10). Catalysed by pyrimidine/purine-5'-nucleotide nucleosidase: ppnN (M4S28_13830).
  Uridine => UMP. UTP + Uridine <=> UDP + UMP (R00967). Catalysed by uridine kinase: udk.
  Uridine => UMP. GTP + Uridine <=> GDP + UMP (R00968, EC 2.7.1.48). Catalysed by uridine kinase: udk.
  Uridine => UMP. ITP + Uridine <=> IDP + UMP (R00970). Catalysed by uridine kinase: udk.
  Uridine => UMP. dGTP + Uridine <=> dGDP + UMP (R01880). Catalysed by uridine kinase: udk.
  Uridine => UMP. dTTP + Uridine <=> dTDP + UMP (R02097). Catalysed by uridine kinase: udk.
  Uridine => UMP. dCTP + Uridine <=> dCDP + UMP (R02327). Catalysed by uridine kinase: udk.
  Uridine => UMP. dUTP + Uridine <=> dUDP + UMP (R02332). Catalysed by uridine kinase: udk.
  dUMP => dUDP. ATP + dUMP <=> ADP + dUDP (R02098, EC 2.7.4.9). Catalysed by dTMP kinase: tmk.
  dUMP => Deoxyuridine. dUMP + H2O <=> Deoxyuridine + Orthophosphate (R02102, EC 3.1.3.5, 3.1.3.89, 3.1.3.-). Catalysed by 5'/3'-nucleotidase: surE; 5'-deoxynucleotidase: yfbR (M4S28_05725); pyrimidine 5'-nucleotidase: yjjG; 5'-nucleotidase / UDP-sugar diphosphatase: ushA.
  Deoxyuridine <=> Uracil. Deoxyuridine + Orthophosphate <=> Uracil + 2-Deoxy-D-ribose 1-phosphate (R02484, EC 2.4.2.4). Catalysed by thymidine phosphorylase: deoA (M4S28_14270).
  dTMP => Thymidine. dTMP + H2O <=> Thymidine + Orthophosphate (R01569, EC 3.1.3.5, 3.1.3.89, 3.1.3.-). Catalysed by 5'/3'-nucleotidase: surE; 5'-deoxynucleotidase: yfbR; pyrimidine 5'-nucleotidase: yjjG; 5'-nucleotidase / UDP-sugar diphosphatase: ushA.
  dTMP => Thymine. dTMP + H2O <=> Thymine + 2-Deoxy-D-ribose 1-phosphate (R12956, EC 3.2.2.10). Catalysed by pyrimidine/purine-5'-nucleotide nucleosidase: ppnN.
  Thymidine <=> Thymine + 2-Deoxy-D-ribose 1-phosphate. Thymidine + Orthophosphate <=> Thymine + 2-Deoxy-D-ribose 1-phosphate (R01570, EC 2.4.2.4). Catalysed by thymidine phosphorylase: deoA.
  dTTP => dTMP. dTTP + H2O <=> dTMP + Diphosphate (R11323, EC 3.6.1.9). Catalysed by nucleoside triphosphate diphosphatase: mazG (M4S28_15035).
  UTP => UMP. UTP + H2O <=> UMP + Diphosphate (R00662, EC 3.6.1.9). Catalysed by nucleoside triphosphate diphosphatase: mazG.
  UTP => dUTP. UTP + Formate <=> dUTP + CO2 + H2O (R11635, EC 1.1.98.6). Catalysed by ribonucleoside-triphosphate reductase (formate): nrdD (M4S28_23045).
  CTP => CMP. CTP + H2O <=> CMP + Diphosphate (R00515, EC 3.6.1.9). Catalysed by nucleoside triphosphate diphosphatase: mazG.
  CMP => Cytosine. CMP + H2O <=> Cytosine + D-Ribose 5-phosphate (R00510, EC 3.2.2.10). Catalysed by pyrimidine/purine-5'-nucleotide nucleosidase: ppnN.
  Cytidine => CMP. ATP + Cytidine <=> ADP + CMP (R00513, EC 2.7.1.48). Catalysed by uridine kinase: udk.
  CMP => Cytidine. CMP + H2O <=> Cytidine + Orthophosphate (R00511, EC 3.1.3.5, 3.1.3.-). Catalysed by 5'/3'-nucleotidase: surE; pyrimidine 5'-nucleotidase: yjjG; 5'-nucleotidase / UDP-sugar diphosphatase: ushA.
  Cytidine => CMP. UTP + Cytidine <=> UDP + CMP (R00516). Catalysed by uridine kinase: udk.
  CMP <=> CDP. ATP + CMP <=> ADP + CDP (R00512, EC 2.7.4.25). Catalysed by CMP/dCMP kinase: cmk (M4S28_06505).
  dCMP => Deoxycytidine. dCMP + H2O <=> Deoxycytidine + Orthophosphate (R01664, EC 3.1.3.5, 3.1.3.89, 3.1.3.-). Catalysed by 5'/3'-nucleotidase: surE; 5'-deoxynucleotidase: yfbR; pyrimidine 5'-nucleotidase: yjjG; 5'-nucleotidase / UDP-sugar diphosphatase: ushA.
  dCMP <=> dCDP. ATP + dCMP <=> ADP + dCDP (R01665, EC 2.7.4.25). Catalysed by CMP/dCMP kinase: cmk.
  2'-Deoxy-5-hydroxymethylcytidine-5'-diphosphate => 2'-Deoxy-5-hydroxymethylcytidine-5'-triphosphate. 2'-Deoxy-5-hydroxymethylcytidine-5'-diphosphate + ATP <=> 2'-Deoxy-5-hydroxymethylcytidine-5'-triphosphate + ADP (R00139, EC 2.7.4.6). Catalysed by nucleoside-diphosphate kinase: ndk.
  Deoxycytidine => Deoxyuridine. Deoxycytidine + H2O <=> Deoxyuridine + Ammonia (R02485, EC 3.5.4.5). Catalysed by cytidine deaminase: cdd (M4S28_08270).
  Cytidine => CMP. GTP + Cytidine <=> GDP + CMP (R00517, EC 2.7.1.48). Catalysed by uridine kinase: udk.
  Cytidine => CMP. dATP + Cytidine <=> dADP + CMP (R01548). Catalysed by uridine kinase: udk.
  Cytidine => Uridine. Cytidine + H2O <=> Uridine + Ammonia (R01878, EC 3.5.4.5). Catalysed by cytidine deaminase: cdd.
  Cytidine => CMP. dGTP + Cytidine <=> dGDP + CMP (R02091). Catalysed by uridine kinase: udk.
  Cytidine => CMP. dCTP + Cytidine <=> dCDP + CMP (R02371). Catalysed by uridine kinase: udk.
  Cytidine => CMP. dUTP + Cytidine <=> dUDP + CMP (R02372). Catalysed by uridine kinase: udk.
  CTP => dCTP. CTP + Formate <=> dCTP + CO2 + H2O (R11636, EC 1.1.98.6). Catalysed by ribonucleoside-triphosphate reductase (formate): nrdD.
  3'-UMP => Uridine. 3'-UMP + H2O <=> Uridine + Orthophosphate (R01877, EC 3.1.3.6). Catalysed by 5'/3'-nucleotidase: surE.
  3'-CMP => Cytidine. 3'-CMP + H2O <=> Cytidine + Orthophosphate (R02370, EC 3.1.3.6). Catalysed by 5'/3'-nucleotidase: surE.

This pathway is Pyrimidine metabolism - Vibrio sp. J383.
KEGG pathway viz00240
Class: Metabolism > Nucleotide metabolism

## Modules complete in this genome
  De novo pyrimidine biosynthesis, glutamine (+ PRPP) => UMP (M00051)
